# Phosphonate and phosphinate metabolism - Pseudomonas sp. CCOS 191
KEGG pathway psec00440
Organism: Pseudomonas sp. CCOS 191 (Prokaryotes > Bacteria > other Gammaproteobacteria > Pseudomonas)
Derived from the reference map by orthology, which does not show that the pathway is active here.
Class: Metabolism > Metabolism of other amino acids

## Reactions
* Phosphonoacetaldehyde => Acetaldehyde. Phosphonoacetaldehyde + H2O <=> Acetaldehyde + Orthophosphate (R00747, EC 3.11.1.1). Catalysed by phosphonoacetaldehyde hydrolase: phnX (CCOS191_1692).
* 2-Aminoethylphosphonate => Phosphonoacetaldehyde. 2-Aminoethylphosphonate + Pyruvate <=> Phosphonoacetaldehyde + L-Alanine (R04152, EC 2.6.1.37). Catalysed by 2-aminoethylphosphonate-pyruvate transaminase: phnW (CCOS191_1693).
* (2-Amino-1-hydroxyethyl)phosphonate => Glycine. (2-Amino-1-hydroxyethyl)phosphonate + Oxygen <=> Glycine + Orthophosphate (R10722, EC 1.13.11.78). Catalysed by 2-amino-1-hydroxyethylphosphonate dioxygenase (glycine-forming): CCOS191_0283.
